AGORA2 Bacteroides fragilis HMW 616: Glyoxylate and dicarboxylate metabolism
Organism: Bacteroides fragilis HMW 616
7 reactions and 11 genes.

reaction | equation | compartment | EC | gene rule | PMID
2-Hydroxy-3-oxoadipate glyoxylate-lyase (carboxylating) | 2-Hydroxy-3-oxoadipate + CO2 <-> 2-Oxoglutarate + glyoxylate + H+ | cytosol | - | WP_005776024.1 or HMPREF1205_RS19180 | -
3-Ethylmalate glyoxylate-lyase (CoA-butanoylating) | 3-Ethylmalate + CoA + H+ <-> Butanoyl-CoA + glyoxylate + H2O | cytosol | - | WP_005807914.1 | -
Glycolate dehydrogenase (NAD) | glyoxylate + H+ + NADH -> glycolate + NAD+ | cytosol | 1.1.1.26 | WP_005776688.1 | -
Glycoaldehyde:CO2 ligase | CO2 + glycolaldehyde -> H+ + 3-hydroxypyruvate | cytosol | 4.1.1.40 | HMPREF1205_RS18315 or WP_005819154.1 | -
Glycerate Kinase | ATP + D-glycerate -> D-Glycerate 2-phosphate + ADP + H+ | cytosol | 2.7.1.165, 2.7.1.31 | HMPREF1205_RS08435 | -
lacaldehyde reductase (S-propane-1,2-diol forming) | H+ + (S)-lactaldehyde + NADH <-> (S)-propane-1,2-diol + NAD+ | cytosol | 1.1.1.77 | (WP_005822720.1 or HMPREF1205_RS02705) or (HMPREF1205_RS02705 or WP_005822720.1) | -
Phosphoglycolate Phosphatase | 2-phosphonatoglycolate(3-) + H2O -> glycolate + phosphate | cytosol | 3.1.3.18 | WP_005775598.1 or HMPREF1205_RS20965 | -

Genes: WP_005776024.1, HMPREF1205_RS19180, WP_005807914.1, HMPREF1205_RS18315, WP_005819154.1, HMPREF1205_RS08435, WP_005776688.1, WP_005822720.1, HMPREF1205_RS02705, WP_005775598.1, HMPREF1205_RS20965